EMBL GEMs Faecalibacterium prausnitzii A2 165, a genome-scale metabolic model of Faecalibacterium prausnitzii A2 165: subsystems with one or two reactions
The model file names no subsystems; reactions are grouped by the subsystem or pathway that their identifiers have in BiGG, VMH, KEGG or MetaCyc, so a group may be only a fragment of its pathway.

PHAs Metabolism
1. 3 Hydroxyacyl ACPCoA Transacylase (3HAACOAT100)
   (R)-3-Hydroxydecanoyl-[acyl-carrier protein] + CoA ⇌ Acyl carrier protein + (R)-Hydroxydecanoyl-CoA  (cytosol)
2. 3R  3 Hydroxyacyl CoANADP oxidoreductase (RHACOAR100), EC 1.1.1.36
   3-Oxodecanoyl-CoA + H+ + NADPH ⇌ NADP+ + (R)-Hydroxydecanoyl-CoA  (cytosol)
   Genes: WP_005930205.1

Aromatic Compounds Degradation, B Ketoadipate pathway
1. 3-oxoadipate CoA-transferase (3OADPCOAT), EC 2.8.3.6
   Succinyl-CoA + 3-Oxoadipate → 3-Oxoadipyl-CoA + Succinate  (cytosol)

Benzoate degradation
1. 3-oxoadipyl-CoA thiolase (3OXCOAT), EC 2.3.1.174
   CoA + 3-Oxoadipyl-CoA → Acetyl-CoA + Succinyl-CoA  (cytosol)
   Genes: WP_005932742.1

Tyrosine metabolism
1. 5 carboxymethyl 2 hydroxymuconate delta isomerase (5CM2HMUDI), EC 5.3.3.10
   5-Carboxymethyl-2-hydroxymuconate → 5-Carboxy-2-oxohept-3-enedioate  (cytosol)
2. 2-hydroxyhepta-2,4-diene-1,7-dioate isomerase (HHDDI)
   2-Hydroxyhepta-2-4-dienedioate ⇌ 2-Oxohept-3-ene-1,7-dioate  (cytosol)
   Genes: WP_005934648.1

Thiamine metabolism
1. 4 amino 5 hydroxymethyl 2 methylpyrimidine synthetase (AHMMPS)
   5-amino-1-(5-phospho-D-ribosyl)imidazole + 2 H+ → 4-Amino-5-hydroxymethyl-2-methylpyrimidine + Glycolaldehyde + Phosphate  (cytosol)
   Genes: WP_005930119.1
2. Thiaminase (TMN), EC 3.5.99.2
   H2O + Thiamin → 4-Amino-5-hydroxymethyl-2-methylpyrimidine + 4-Methyl-5-(2-hydroxyethyl)-thiazole + H+  (cytosol)

IMP Biosynthesis
1. Phosphoribosylaminoimidazole carboxylase (AIRCr), EC 4.1.1.21
   5-amino-1-(5-phospho-D-ribosyl)imidazole + CO2 ⇌ 5-amino-1-(5-phospho-D-ribosyl)imidazole-4-carboxylate + H+  (cytosol)
   Genes: WP_005932189.1

Glycerolipid metabolism
1. Alcohol dehydrogenase  glycerol  NADP (ALCD19y), EC 1.1.1.72
   D-Glyceraldehyde + H+ + NADPH → Glycerol + NADP+  (cytosol)
   Genes: WP_005928399.1

Sulfur metabolism
1. Adenosine 5'-phosphosulfate reductase; (APSR), EC 1.8.4.10
   Adenosine 5'-phosphosulfate + Reduced thioredoxin → AMP + 2 H+ + Sulfite + Oxidized thioredoxin  (cytosol)
2. Sulfite reductase (menaquinol) periplasmic (SULR2pp)
   3 Menaquinol 8 [cytosol] + 2 H+ [periplasm] + Sulfite [periplasm] → 3 Menaquinone 8 [cytosol] + 3 H2O [periplasm] + Hydrogen sulfide [periplasm]

Cellulose Metabolism
1. Cellobiose phosphorylase (CEPA), EC 2.4.1.20
   Phosphate + Cellobiose ⇌ D-Glucose 1-phosphate + D-Glucose  (cytosol)
   Genes: WP_035394849.1

Folate biosynthesis
1. Dihydroneopterin aldolase (DHNPA_1)
   Dihydroneopterin → Glycolaldehyde + 2 Amino 4 hydroxy 6 hydroxymethyl 7 8 dihydropteridine  (cytosol)
2. Dihydropteroate synthase (DHPS)
   4-Aminobenzoate + 2 Amino 4 hydroxy 6 hydroxymethyl 7 8 dihydropteridine → Dihydropteroate + H2O  (cytosol)

Fatty Acid Metabolism
1. FAO10
   ATP + 9 CoA + 7 FAD + 8 H2O + 8 NAD+ + Octadecenoate (n-C18:1) → 9 Acetyl-CoA + AMP + 7 FADH2 + 8 H+ + 8 NADH + Diphosphate  (cytosol)
2. Fatty acid oxidation (n-C16:0) (FAO2)
   ATP + 8 CoA + 7 FAD + 7 H2O + Hexadecanoate (n-C16:0) + 7 NAD+ → 8 Acetyl-CoA + AMP + 7 FADH2 + 7 H+ + 7 NADH + Diphosphate  (cytosol)

Fructose and mannose metabolism
1. D Fructose 1 phosphate D glyceraldehyde 3 phosphate lyase (FBA2), EC 4.1.2.13
   D-Fructose 1-phosphate ⇌ Dihydroxyacetone phosphate + D-Glyceraldehyde  (cytosol)
   Genes: WP_005935203.1
2. D sorbitol dehydrogenase  D fructose producing (SBTD_D2), EC 1.1.1.15
   NAD+ + D-Sorbitol → D-Fructose + H+ + NADH  (cytosol)

Phosphate and sulfur
1. FMN dependent monooxygenase  taurine (FDMO4_1)
   O2 + Taurine + Flavin mononucleotide reduced → FMN + H+ + H2O + Sulfite + Aminoacetaldehyde  (cytosol)

Membrane bioenergetics
1. FMN reductase  NADPH dependent (FMNRy)
   FMN + H+ + NADPH → NADP+ + Flavin mononucleotide reduced  (cytosol)
   Genes: WP_005935658.1

Glutamate metabolism
1. Glutamine synthetase (GLNS), EC 6.3.1.2
   ATP + L-Glutamate + Ammonium → ADP + L-Glutamine + H+ + Phosphate  (cytosol)
   Genes: WP_005934492.1
2. Glutamate dehydrogenase (NADP) (GLUDy), EC 1.4.1.4
   L-Glutamate + H2O + NADP+ ⇌ 2-Oxoglutarate + H+ + NADPH + Ammonium  (cytosol)
   Genes: WP_005933898.1

Nitrite metabolism
1. Hydroxylamine reductase (HAMR), EC 1.7.99.1
   2 H+ + NADH + Hydroxylamine → H2O + NAD+ + Ammonium  (cytosol)
   Genes: WP_005933900.1

Glycine, serine, alanine, and threonine metabolism
1. HSDx, EC 1.1.1.3
   L-Homoserine + NAD+ ⇌ L-Aspartate 4-semialdehyde + H+ + NADH  (cytosol)
   Genes: WP_005933838.1
2. Threonine aldolase (THRAi), EC 4.1.2.5
   L-Threonine → Acetaldehyde + Glycine  (cytosol)
   Genes: WP_005930152.1

Nicotinate and nicotinamide metabolism
1. NAPRTase (NAPRT), EC 2.4.2.11
   H+ + Nicotinate + 5-Phospho-alpha-D-ribose 1-diphosphate → Nicotinate D-ribonucleotide + Diphosphate  (cytosol)
   Genes: WP_005932825.1

Biomass and maintenance functions
1. Nucleoside-triphosphatase (ATP) (NTP1), EC 3.6.4.9
   ATP + H2O → ADP + H+ + Phosphate  (cytosol)
   Genes: WP_005931842.1 or WP_005934665.1 or WP_035394041.1
2. ATP maintenance requirement (ATPM), EC 3.6.1.15, 3.6.1.3, 3.6.1.5
   ATP + H2O → ADP + H+ + Phosphate  (cytosol)
   Genes: none (spontaneous)

Nitrate Reduction Pathway
1. Nitrite Reductase (hydroxylamine forming) (NTRIR5)
   5 H+ + Nitrite + 2 Ferredoxin (reduced form 4:2) → H2O + 2 Ferredoxin (oxidized form 4:2) + Hydroxylamine  (cytosol)

TCA cycle
1. Pyruvate carboxylase (PC), EC 6.4.1.1
   ATP + Bicarbonate + Pyruvate → ADP + H+ + Oxaloacetate + Phosphate  (cytosol)
   Genes: WP_005932671.1

Propanoate metabolism
1. Propionyl-CoA carboxylase (PPCOAC), EC 6.4.1.3
   ATP + Bicarbonate + Propanoyl-CoA → ADP + H+ + (S)-Methylmalonyl-CoA + Phosphate  (cytosol)
   Genes: WP_005932669.1

Respiration
1. Polyphosphate kinase (PPK2r)
   ATP + Diphosphate → ADP + Inorganic triphosphate  (cytosol)
   Genes: WP_005934361.1

Nucleotides and nucleic acids
1. Phosphoribosylaminoimidazole synthetase (PRAIS_1), EC 6.3.3.1
   ATP + 2-(Formamido)-N1-(5-phospho-D-ribosyl)acetamidine → ADP + 5-amino-1-(5-phospho-D-ribosyl)imidazole + H+ + Phosphate  (cytosol)
   Genes: WP_005932193.1

Starch metabolism
1. Pullulane hydrolysis by alpha-1,6 pullulanase and ? (PULLe)
   399 H2O + Pullulan (n=1200 repeat units, alpha-1,4 and alph-1,6 bounds) → 400 Maltotriose  (extracellular space)
   Genes: WP_005928412.1

Pyridoxine Metabolism
1. Pyridoxal oxidase (PYDXO), EC 1.4.3.5
   2 Hydrogen peroxide + Pyridoxamine → 2 H2O + Ammonium + 0.5 O2 + Pyridoxal  (cytosol)

ATP-driven transport
1. Raffinose transport via ABC system (import) (RAFFabc)
   ATP [cytosol] + H2O [cytosol] + Raffinose [extracellular space] → ADP [cytosol] + H+ [cytosol] + Phosphate [cytosol] + Raffinose [cytosol]
2. L-threonine transport via ABC system (THRabc)
   ATP [cytosol] + H2O [cytosol] + L-Threonine [extracellular space] → ADP [cytosol] + H+ [cytosol] + Phosphate [cytosol] + L-Threonine [cytosol]
   Genes: WP_005931356.1 and WP_005931359.1 and WP_005931363.1 and WP_005931366.1 and WP_035393866.1

Raffinose Metabolism
1. Raffinose hydrolyzing enzyme (RAFH), EC 3.2.1.26
   H2O + Raffinose → D-Fructose + Melibiose  (cytosol)
   Genes: WP_005934832.1

Alternate Carbon source
1. Raffinose hydrolase (RAFHpp), EC 3.2.1.26
   H2O + Raffinose → D-Fructose + Melibiose  (periplasm)
   Genes: WP_005934832.1

Secondary transporters
1. D sorbitol transport in via proton symport (SBTt2)
   H+ [extracellular space] + D-Sorbitol [extracellular space] → H+ [cytosol] + D-Sorbitol [cytosol]
   Genes: WP_005932378.1

Glycogen and sucrose metabolism
1. Sucrose phosphate synthase (SPS), EC 2.4.1.14
   D-Fructose 6-phosphate + UDPglucose → H+ + Sucrose 6-phosphate + UDP  (cytosol)

Alanine, aspartate and glutamate metabolism
1. Serine-pyruvate aminotransferase (SPTc), EC 2.6.1.51
   Pyruvate + L-Serine ⇌ L-Alanine + Hydroxypyruvate  (cytosol)

SUCC transport
1. Succinate transport via ABC system (SUCCabc)
   ATP [cytosol] + H2O [cytosol] + Succinate [extracellular space] → ADP [cytosol] + H+ [cytosol] + Phosphate [cytosol] + Succinate [cytosol]
   Genes: WP_005931718.1

FUM transport
1. Succinate:fumarate antiporter (SUCFUMt)
   Succinate [cytosol] + Fumarate [extracellular space] ⇌ Fumarate [cytosol] + Succinate [extracellular space]

Tryptophan metabolism
1. Tryptophan transaminase (TRPTA), EC 2.6.1.27
   2-Oxoglutarate + L-Tryptophan ⇌ L-Glutamate + Indolepyruvate  (cytosol)
   Genes: WP_005931662.1 or WP_005935603.1

UREA CYCLE
1. Urease (UREA), EC 3.5.1.5
   2 H+ + H2O + Urea → CO2 + 2 Ammonium  (cytosol)